SsalmonicidaATCC50377 (maureencarey/paradigm): Pyrimidine metabolism
Organism: an organism or community that the file does not name
14 reactions and 2 genes.
The model file names no subsystems; reactions are grouped by the subsystem or pathway that their identifiers have in BiGG, VMH, KEGG or MetaCyc, so a group may be only a fragment of its pathway.

1. DGTP:cytidine 5'-phosphotransferase (DGTCY), EC 2.7.1.48
   Cytidine + DGTP => CMP + DGDP + H+  (cytosol)
   Genes: SS50377_18430-t26_1-p1
   KEGG R02091; MetaNetX MNXR97326

2. DTTP:uridine 5'-phosphotransferase (DTTUP), EC 2.7.1.48
   DTTP + Uridine => DTDP + H+ + UMP  (cytosol)
   Genes: SS50377_18430-t26_1-p1
   KEGG R02097; MetaNetX MNXR97811

3. ITP:cytidine 5'-phosphotransferase (ITCY), EC 2.7.1.48
   Cytidine + ITP => CMP + H+ + IDP  (cytosol)
   Genes: SS50377_18430-t26_1-p1
   KEGG R00962; MetaNetX MNXR100885

4. UTP:uridine 5'-phosphotransferase (UTUP), EC 2.7.1.48
   Uridine + UTP => H+ + UDP + UMP  (cytosol)
   Genes: SS50377_18430-t26_1-p1
   KEGG R00967; MetaNetX MNXR105177

5. Uridine kinase (ITP:Uridine) (URIK3), EC 2.7.1.48
   ITP + Uridine => H+ + IDP + UMP  (cytosol)
   Genes: SS50377_11290-t26_1-p1 or SS50377_18430-t26_1-p1
   KEGG R00970; MetaNetX MNXR105164

6. UTP:cytidine 5'-phosphotransferase (UTCY), EC 2.7.1.48
   Cytidine + UTP => CMP + H+ + UDP  (cytosol)
   Genes: SS50377_18430-t26_1-p1
   KEGG R00516; MetaNetX MNXR105173

7. DATP:cytidine 5'-phosphotransferase (DATCY), EC 2.7.1.48
   Cytidine + DATP => CMP + DADP + H+  (cytosol)
   Genes: SS50377_18430-t26_1-p1
   KEGG R01548; MetaNetX MNXR97172

8. DATP:uridine 5'-phosphotransferase (DATUP), EC 2.7.1.48
   DATP + Uridine => DADP + H+ + UMP  (cytosol)
   Genes: SS50377_18430-t26_1-p1
   KEGG R01549; MetaNetX MNXR97177

9. DCTP:cytidine 5'-phosphotransferase (DCTCP), EC 2.7.1.48
   Cytidine + DCTP => CMP + DCDP + H+  (cytosol)
   Genes: SS50377_18430-t26_1-p1
   KEGG R02371; MetaNetX MNXR97200

10. DCTP:uridine 5'-phosphotransferase (DCTUP), EC 2.7.1.48
   DCTP + Uridine => DCDP + H+ + UMP  (cytosol)
   Genes: SS50377_18430-t26_1-p1
   KEGG R02327; MetaNetX MNXR97206

11. DGTP:uridine 5'-phosphotransferase (DGTUP), EC 2.7.1.48
   DGTP + Uridine => DGDP + H+ + UMP  (cytosol)
   Genes: SS50377_18430-t26_1-p1
   KEGG R01880; MetaNetX MNXR97351

12. DTTP:cytidine 5'-phosphotransferase (DTTGY), EC 2.7.1.48
   Cytidine + DTTP => CMP + DTDP + H+  (cytosol)
   Genes: SS50377_18430-t26_1-p1
   KEGG R02096; MetaNetX MNXR97808

13. DUTP:cytidine 5'-phosphotransferase (DUTCP), EC 2.7.1.48
   Cytidine + DUTP => CMP + DUDP + H+  (cytosol)
   Genes: SS50377_18430-t26_1-p1
   KEGG R02372; MetaNetX MNXR97821

14. DUTP:uridine 5'-phosphotransferase (DUTUP), EC 2.7.1.48
   DUTP + Uridine => DUDP + H+ + UMP  (cytosol)
   Genes: SS50377_18430-t26_1-p1
   KEGG R02332; MetaNetX MNXR97823